AGORA 1.03 Eubacterium saphenum ATCC 49989: Purine synthesis
Organism: Eubacterium saphenum ATCC 49989
9 reactions and 11 genes.

1. Phosphoribosylaminoimidazolecarboxamide Formyltransferase (AICART), EC 2.1.2.3
   10-Formyltetrahydrofolate + 5-Amino-1-(5-Phospho-D-ribosyl)imidazole-4-carboxamide ⇌ 5-Formamido-1-(5-phospho-D-ribosyl)imidazole-4-carboxamide + 5,6,7,8-Tetrahydrofolate  (cytosol)
   Genes: 592031.3.peg.21

2. IMP Cyclohydrolase (IMPC), EC 2.1.2.3, 3.5.4.10
   Water + IMP ⇌ 5-Formamido-1-(5-phospho-D-ribosyl)imidazole-4-carboxamide  (cytosol)
   Genes: 592031.3.peg.20

3. Glutamine Phosphoribosyldiphosphate Amidotransferase (GLUPRT), EC 2.4.2.14
   L-glutamine + Water + 5-Phospho-alpha-D-ribose 1-diphosphate → L-glutamate(1-) + Diphosphate + 5-Phospho-beta-D-ribosylamine  (cytosol)
   Genes: 592031.3.peg.17

4. phosphoribosylglycinamide synthetase (PRAGS)
   ATP + Glycine + 5-Phospho-beta-D-ribosylamine → ADP + N1-(5-Phospho-D-ribosyl)glycinamide + proton + hydrogenphosphate  (cytosol)
   Genes: 592031.3.peg.22

5. phosphoribosylglycinamide formyltransferase, irreversible (GARFTi)
   10-Formyltetrahydrofolate + N1-(5-Phospho-D-ribosyl)glycinamide → N2-Formyl-N1-(5-phospho-D-ribosyl)glycinamide + proton + 5,6,7,8-Tetrahydrofolate  (cytosol)
   Genes: 592031.3.peg.19

6. Phosphoribosylformylglycinamidine Synthase (PRFGS), EC 6.3.5.3
   ATP + N2-Formyl-N1-(5-phospho-D-ribosyl)glycinamide + L-glutamine + Water → ADP + 2-(Formamido)-N1-(5-phospho-D-ribosyl)acetamidine + L-glutamate(1-) + proton + hydrogenphosphate  (cytosol)
   Genes: 592031.3.peg.23 or 592031.3.peg.8

7. phosphoribosylaminoimidazole synthase (PRAIS), EC 6.3.3.1
   ATP + 2-(Formamido)-N1-(5-phospho-D-ribosyl)acetamidine → ADP + 5-amino-1-(5-phospho-D-ribosyl)imidazole + 2 proton + hydrogenphosphate  (cytosol)
   Genes: 592031.3.peg.18 or 592031.3.peg.554

8. Phosphoribosylaminoimidazole carboxylase (AIRC4)
   5-amino-1-(5-phospho-D-ribosyl)imidazole + ATP + Bicarbonate → 5-amino-1-(5-phospho-D-ribosyl)imidazole-4-carboxylate + ADP + proton + hydrogenphosphate  (cytosol)
   Genes: 592031.3.peg.16

9. phosphoribosylaminoimidazolesuccinocarboxamide synthase (PRASCSi), EC 6.3.2.6
   5-amino-1-(5-phospho-D-ribosyl)imidazole-4-carboxylate + L-aspartate(1-) + ATP → (S)-2-[5-Amino-1-(5-phospho-D-ribosyl)imidazole-4-carboxamido]succinate + ADP + proton + hydrogenphosphate  (cytosol)
   Genes: 592031.3.peg.24

Genes: 592031.3.peg.21, 592031.3.peg.16, 592031.3.peg.19, 592031.3.peg.17, 592031.3.peg.20, 592031.3.peg.22, 592031.3.peg.18, 592031.3.peg.554, 592031.3.peg.24, 592031.3.peg.23, 592031.3.peg.8